BiGGr 562_13783: Transport, Outer Membrane Porin (part 2 of 2)
Organism: Escherichia coli (genome 562.13783)
275 reactions and 8 genes.
The model file names no subsystems; reactions are grouped by the subsystem or pathway that their identifiers have in BiGG, VMH, KEGG or MetaCyc, so a group may be only a fragment of its pathway.

139. mannitol transport via diffusion (extracellular to periplasm) (MNLtex)
   D-mannitol [extracellular space] ⇌ D-mannitol [periplasm]
   Genes: JHIPOGAN_03307 or JHIPOGAN_04388 or JHIPOGAN_00551 or JHIPOGAN_05037

140. glucose 6-phosphate transport via diffusion (extracellular to periplasm) (G6Ptex)
   D-glucopyranose 6-phosphate(2-) [extracellular space] ⇌ D-glucopyranose 6-phosphate(2-) [periplasm]
   Genes: JHIPOGAN_00551 or JHIPOGAN_05037 or JHIPOGAN_03307 or JHIPOGAN_04388

141. sodium transport via diffusion (extracellular to periplasm) (NAtex)
   sodium(1+) [extracellular space] ⇌ sodium(1+) [periplasm]
   Genes: JHIPOGAN_00551 or JHIPOGAN_05037 or JHIPOGAN_03307 or JHIPOGAN_04388

142. molybdate transport via diffusion (extracellular to periplasm) (MOBDtex)
   molybdate [extracellular space] ⇌ molybdate [periplasm]
   Genes: JHIPOGAN_00551 or JHIPOGAN_05037 or JHIPOGAN_03307 or JHIPOGAN_04388

143. nickel transport via diffusion (extracellular to periplasm) (NI2tex)
   nickel(2+) [extracellular space] ⇌ nickel(2+) [periplasm]
   Genes: JHIPOGAN_00551 or JHIPOGAN_05037 or JHIPOGAN_03307 or JHIPOGAN_04388

144. Nicotinic acid transport via diffusion (extracellular to periplasm) (NACtex)
   nicotinate [extracellular space] ⇌ nicotinate [periplasm]
   Genes: JHIPOGAN_00551 or JHIPOGAN_05037 or JHIPOGAN_03307 or JHIPOGAN_04388

145. ammonia transport via diffusion (extracellular to periplasm) (NH4tex)
   ammonium [extracellular space] ⇌ ammonium [periplasm]
   Genes: JHIPOGAN_03307 or JHIPOGAN_04388 or JHIPOGAN_00551 or JHIPOGAN_05037

146. hydrogen peroxide transport via diffusion (external) (H2O2tex)
   hydrogen peroxide [extracellular space] ⇌ hydrogen peroxide [periplasm]
   Genes: JHIPOGAN_00551 or JHIPOGAN_05037 or JHIPOGAN_03307 or JHIPOGAN_04388

147. adenine transport via diffusion (extracellular to periplasm) (ADEtex)
   adenine [extracellular space] ⇌ adenine [periplasm]
   Genes: JHIPOGAN_00551 or JHIPOGAN_05037 or JHIPOGAN_03307 or JHIPOGAN_04388

148. arsenite transport via diffusion (extracellular to periplasm) (ASO3tex)
   arsenite(3-) [extracellular space] ⇌ arsenite(3-) [periplasm]
   Genes: JHIPOGAN_00551 or JHIPOGAN_05037 or JHIPOGAN_03307 or JHIPOGAN_04388

149. agmatine transport via diffusion (extracellular to periplasm) (AGMtex)
   agmatinium(2+) [extracellular space] ⇌ agmatinium(2+) [periplasm]
   Genes: JHIPOGAN_00551 or JHIPOGAN_05037 or JHIPOGAN_03307 or JHIPOGAN_04388

150. L-alanine transport via diffusion (extracellular to periplasm) (ALAtex)
   L-alanine [extracellular space] ⇌ L-alanine [periplasm]
   Genes: JHIPOGAN_00551 or JHIPOGAN_03307 or JHIPOGAN_04388 or JHIPOGAN_05037

151. beta-alanine transport via diffusion (extracellular to periplasm) (BALAtex)
   beta-alanine [extracellular space] ⇌ beta-alanine [periplasm]
   Genes: JHIPOGAN_00551 or JHIPOGAN_05037 or JHIPOGAN_03307 or JHIPOGAN_04388

152. D-Alanine transport via diffusion (extracellular to periplasm) (DALAtex)
   D-alanine [extracellular space] ⇌ D-alanine [periplasm]
   Genes: JHIPOGAN_00551 or JHIPOGAN_05037 or JHIPOGAN_03307 or JHIPOGAN_04388

153. 2-O-alpha-mannosyl-D-glycerate transport via diffusion (extracellular to periplasm) (MANGLYCtex)
   2-(alpha-D-mannosyl)-D-glycerate [extracellular space] ⇌ 2-(alpha-D-mannosyl)-D-glycerate [periplasm]
   Genes: JHIPOGAN_00551 or JHIPOGAN_05037 or JHIPOGAN_03307 or JHIPOGAN_04388

154. AMP transport via diffusion (extracellular to periplasm) (AMPtex)
   adenosine 5'-monophosphate(2-) [extracellular space] ⇌ adenosine 5'-monophosphate(2-) [periplasm]
   Genes: JHIPOGAN_04388 or JHIPOGAN_00551 or JHIPOGAN_05037 or JHIPOGAN_03307

155. D-fructuronate transport via diffusion (extracellular) (FRUURtex)
   D-fructofuranuronate [extracellular space] ⇌ D-fructofuranuronate [periplasm]
   Genes: JHIPOGAN_00551 or JHIPOGAN_05037 or JHIPOGAN_03307 or JHIPOGAN_04388

156. L-arabinose transport via diffusion (extracellular to periplasm) (ARBtex)
   aldehydo-L-arabinose [extracellular space] ⇌ aldehydo-L-arabinose [periplasm]
   Genes: JHIPOGAN_00551 or JHIPOGAN_05037 or JHIPOGAN_03307 or JHIPOGAN_04388

157. L-arginine transport via diffusion (extracellular to periplasm) (ARGtex)
   L-argininium(1+) [extracellular space] ⇌ L-argininium(1+) [periplasm]
   Genes: JHIPOGAN_00551 or JHIPOGAN_05037 or JHIPOGAN_03307 or JHIPOGAN_04388

158. L-ascorbate transport via diffusion (extracellular to periplasm) (ASCBtex)
   L-ascorbic acid [extracellular space] ⇌ L-ascorbic acid [periplasm]
   Genes: JHIPOGAN_00551 or JHIPOGAN_05037 or JHIPOGAN_03307 or JHIPOGAN_04388

159. D-glycerate transport via diffusion (extracellular to periplasm) (GLYCAtex)
   D-glycerate [extracellular space] ⇌ D-glycerate [periplasm]
   Genes: JHIPOGAN_00551 or JHIPOGAN_05037 or JHIPOGAN_03307 or JHIPOGAN_04388

160. Butyrate transport via diffusion (extracellular to periplasm) (BUTtex)
   butyrate [extracellular space] ⇌ butyrate [periplasm]
   Genes: JHIPOGAN_00551 or JHIPOGAN_05037 or JHIPOGAN_03307 or JHIPOGAN_04388

161. choline transport via diffusion (extracellular to periplasm) (CHLtex)
   choline [extracellular space] ⇌ choline [periplasm]
   Genes: JHIPOGAN_00551 or JHIPOGAN_05037 or JHIPOGAN_03307 or JHIPOGAN_04388

162. S-methyl-L-methionine transport via diffusion (extracellular to periplasm) (MMETtex)
   S-methyl-L-methionine [extracellular space] ⇌ S-methyl-L-methionine [periplasm]
   Genes: JHIPOGAN_00551 or JHIPOGAN_05037 or JHIPOGAN_03307 or JHIPOGAN_04388

163. iron (III) transport via diffusion (extracellular to periplasm) (FE3tex)
   iron(3+) [extracellular space] ⇌ iron(3+) [periplasm]
   Genes: JHIPOGAN_00551 or JHIPOGAN_05037 or JHIPOGAN_03307 or JHIPOGAN_04388

164. magnesium (Mg+2) transport via diffusion (extracellular to periplasm) (MG2tex)
   magnesium(2+) [extracellular space] ⇌ magnesium(2+) [periplasm]
   Genes: JHIPOGAN_00551 or JHIPOGAN_05037 or JHIPOGAN_03307 or JHIPOGAN_04388

165. zinc (Zn+2) transport via diffusion (extracellular to periplasm) (Zn2tex)
   zinc(2+) [extracellular space] ⇌ zinc(2+) [periplasm]
   Genes: JHIPOGAN_00551 or JHIPOGAN_05037 or JHIPOGAN_03307 or JHIPOGAN_04388

166. cadmium (Cd+2) transport via diffusion (extracellular to periplasm) (CD2tex)
   cadmium(2+) [extracellular space] ⇌ cadmium(2+) [periplasm]
   Genes: JHIPOGAN_00551 or JHIPOGAN_05037 or JHIPOGAN_03307 or JHIPOGAN_04388

167. CO2 transport via diffusion (extracellular to periplasm) (CO2tex)
   carbon dioxide [extracellular space] ⇌ carbon dioxide [periplasm]
   Genes: JHIPOGAN_00551 or JHIPOGAN_05037 or JHIPOGAN_03307 or JHIPOGAN_04388

168. L-carnitine transport via diffusion (extracellular to periplasm) (CRNtex)
   (R)-carnitine [extracellular space] ⇌ (R)-carnitine [periplasm]
   Genes: JHIPOGAN_00551 or JHIPOGAN_05037 or JHIPOGAN_03307 or JHIPOGAN_04388

169. cobalt (Co+2) transport via diffusion (extracellular to periplasm) (COBALT2tex)
   cobalt(2+) [extracellular space] ⇌ cobalt(2+) [periplasm]
   Genes: JHIPOGAN_00551 or JHIPOGAN_05037 or JHIPOGAN_03307 or JHIPOGAN_04388

170. deoxyinosine transport via diffusion (extracellular to periplasm) (DINStex)
   2'-deoxyinosine [extracellular space] ⇌ 2'-deoxyinosine [periplasm]
   Genes: JHIPOGAN_00551 or JHIPOGAN_05037 or JHIPOGAN_03307 or JHIPOGAN_04388

171. dIMP transport via diffusion (extracellular to periplasm) (DIMPtex)
   2'-deoxyinosine 5'-phosphate(2-) [extracellular space] ⇌ 2'-deoxyinosine 5'-phosphate(2-) [periplasm]
   Genes: JHIPOGAN_00551 or JHIPOGAN_05037 or JHIPOGAN_03307 or JHIPOGAN_04388

172. Dimethyl sulfide transport via diffusion (extracellular to periplasm) (DMStex)
   dimethyl sulfide [extracellular space] ⇌ dimethyl sulfide [periplasm]
   Genes: JHIPOGAN_00551 or JHIPOGAN_05037 or JHIPOGAN_03307 or JHIPOGAN_04388

173. cytosine transport via diffusion (extracellular to periplasm) (CSNtex)
   cytosine [extracellular space] ⇌ cytosine [periplasm]
   Genes: JHIPOGAN_00551 or JHIPOGAN_05037 or JHIPOGAN_03307 or JHIPOGAN_04388

174. Cyanate transport via diffusion (extracellular to periplasm) (CYNTtex)
   cyanate [extracellular space] ⇌ cyanate [periplasm]
   Genes: JHIPOGAN_04388 or JHIPOGAN_00551 or JHIPOGAN_05037 or JHIPOGAN_03307

175. mercury (Hg+2) transport via diffusion (extracellular to periplasm) (HG2tex)
   mercury(2+) [extracellular space] ⇌ mercury(2+) [periplasm]
   Genes: JHIPOGAN_00551 or JHIPOGAN_05037 or JHIPOGAN_03307 or JHIPOGAN_04388

176. xanthosine transport via diffusion (extracellular to periplasm) (XTSNtex)
   xanthosine [extracellular space] ⇌ xanthosine [periplasm]
   Genes: JHIPOGAN_00551 or JHIPOGAN_05037 or JHIPOGAN_03307 or JHIPOGAN_04388

177. L-cysteine transport via diffusion (extracellular to periplasm) (CYStex)
   L-cysteine zwitterion [extracellular space] ⇌ L-cysteine zwitterion [periplasm]
   Genes: JHIPOGAN_00551 or JHIPOGAN_05037 or JHIPOGAN_03307 or JHIPOGAN_04388

178. cytidine transport via diffusion (extracellular to periplasm) (CYTDtex)
   cytidine [extracellular space] ⇌ cytidine [periplasm]
   Genes: JHIPOGAN_00551 or JHIPOGAN_05037 or JHIPOGAN_03307 or JHIPOGAN_04388

179. LalaDgluMdapDala (pentapeptide) transport via diffusion (extracellular to periplasm) (__Ecoli_panGEMs__4PEPTtex)
   L-alanine-D-glutamate-meso-2,6-diaminoheptanedioate-D-alanine [extracellular space] ⇌ L-alanine-D-glutamate-meso-2,6-diaminoheptanedioate-D-alanine [periplasm]
   Genes: JHIPOGAN_00551 or JHIPOGAN_05037 or JHIPOGAN_03307 or JHIPOGAN_04388

180. Dihydroxyacetone transport via diffusion (extracellular to periplasm) (DHAtex)
   dihydroxyacetone [extracellular space] ⇌ dihydroxyacetone [periplasm]
   Genes: JHIPOGAN_00551 or JHIPOGAN_05037 or JHIPOGAN_03307 or JHIPOGAN_04388

181. ethanol transport via diffusion (extracellular to periplasm) (ETOHtex)
   ethanol [extracellular space] ⇌ ethanol [periplasm]
   Genes: JHIPOGAN_00551 or JHIPOGAN_05037 or JHIPOGAN_03307 or JHIPOGAN_04388

182. Decanoate transport via diffusion (extracellular to periplasm) (DCAtex)
   decanoate [extracellular space] ⇌ decanoate [periplasm]
   Genes: JHIPOGAN_00551 or JHIPOGAN_05037 or JHIPOGAN_03307 or JHIPOGAN_04388

183. acetoacetate transport via diffusion (extracellular to periplasm) (ACACtex)
   acetoacetate [extracellular space] ⇌ acetoacetate [periplasm]
   Genes: JHIPOGAN_00551 or JHIPOGAN_05037 or JHIPOGAN_03307 or JHIPOGAN_04388

184. deoxyguanosine transport via diffusion (extracellular to periplasm) (DGSNtex)
   2'-deoxyguanosine [extracellular space] ⇌ 2'-deoxyguanosine [periplasm]
   Genes: JHIPOGAN_00551 or JHIPOGAN_05037 or JHIPOGAN_03307 or JHIPOGAN_04388

185. h2s transport via diffusion (extracellular to periplasm) (H2Stex)
   hydrogen sulfide [extracellular space] ⇌ hydrogen sulfide [periplasm]
   Genes: JHIPOGAN_03307 or JHIPOGAN_04388 or JHIPOGAN_00551 or JHIPOGAN_05037

186. tyramine transport via diffusion (extracellular to periplasm) (TYMtex)
   tyraminium [extracellular space] ⇌ tyraminium [periplasm]
   Genes: JHIPOGAN_00551 or JHIPOGAN_05037 or JHIPOGAN_03307 or JHIPOGAN_04388

187. CMP transport via diffusion (extracellular to periplasm) (CMPtex)
   cytidine 5'-monophosphate(2-) [extracellular space] ⇌ cytidine 5'-monophosphate(2-) [periplasm]
   Genes: JHIPOGAN_00551 or JHIPOGAN_05037 or JHIPOGAN_03307 or JHIPOGAN_04388

188. dUMP transport via diffusion (extracellular to periplasm) (DUMPtex)
   dUMP(2-) [extracellular space] ⇌ dUMP(2-) [periplasm]
   Genes: JHIPOGAN_00551 or JHIPOGAN_05037 or JHIPOGAN_03307 or JHIPOGAN_04388

189. XMP transport via diffusion (extracellular to periplasm) (XMPtex)
   5'-xanthylate(2-) [extracellular space] ⇌ 5'-xanthylate(2-) [periplasm]
   Genes: JHIPOGAN_00551 or JHIPOGAN_05037 or JHIPOGAN_03307 or JHIPOGAN_04388

190. LalaDgluMdap (tripeptide) transport via diffusion (extracellular to periplasm) (__Ecoli_panGEMs__3PEPTtex)
   L-alanine-D-glutamate-meso-2,6-diaminoheptanedioate [extracellular space] ⇌ L-alanine-D-glutamate-meso-2,6-diaminoheptanedioate [periplasm]
   Genes: JHIPOGAN_00551 or JHIPOGAN_05037 or JHIPOGAN_03307 or JHIPOGAN_04388

191. GlcNAc-anhMurNAc transport via diffusion (extracellular to periplasm) (__Ecoli_panGEMs__ANHGMtex)
   N-Acetyl-D-glucosamine(anhydrous)N-Acetylmuramic acid [extracellular space] ⇌ N-Acetyl-D-glucosamine(anhydrous)N-Acetylmuramic acid [periplasm]
   Genes: JHIPOGAN_00551 or JHIPOGAN_05037 or JHIPOGAN_03307 or JHIPOGAN_04388

192. formaldehyde transport via diffusion (extracellular to periplasm) (FALDtex)
   formaldehyde [extracellular space] ⇌ formaldehyde [periplasm]
   Genes: JHIPOGAN_00551 or JHIPOGAN_05037 or JHIPOGAN_03307 or JHIPOGAN_04388

193. copper (Cu+2) transport via diffusion (extracellular to periplasm) (CU2tex)
   copper(2+) [extracellular space] ⇌ copper(2+) [periplasm]
   Genes: JHIPOGAN_03307 or JHIPOGAN_04388 or JHIPOGAN_00551 or JHIPOGAN_05037

194. chloride (Cl-1) transport via diffusion (extracellular to periplasm) (CLtex)
   chloride [extracellular space] ⇌ chloride [periplasm]
   Genes: JHIPOGAN_00551 or JHIPOGAN_05037 or JHIPOGAN_03307 or JHIPOGAN_04388

195. D-cysteine transport via diffusion (extracellular to periplasm) (CYSDtex)
   D-cysteine zwitterion [extracellular space] ⇌ D-cysteine zwitterion [periplasm]
   Genes: JHIPOGAN_00551 or JHIPOGAN_05037 or JHIPOGAN_03307 or JHIPOGAN_04388

196. GMP transport via diffusion (extracellular to periplasm) (GMPtex)
   guanosine 5'-monophosphate(2-) [extracellular space] ⇌ guanosine 5'-monophosphate(2-) [periplasm]
   Genes: JHIPOGAN_04388 or JHIPOGAN_00551 or JHIPOGAN_05037 or JHIPOGAN_03307

197. IMP transport via diffusion (extracellular to periplasm) (IMPtex)
   IMP(2-) [extracellular space] ⇌ IMP(2-) [periplasm]
   Genes: JHIPOGAN_00551 or JHIPOGAN_05037 or JHIPOGAN_03307 or JHIPOGAN_04388

198. glycero-3-phospho-1-inositol transport via diffusion (extracellular to periplasm) (G3PItex)
   1-(sn-glycero-3-O-phosphonato)-1D-myo-inositol [extracellular space] ⇌ 1-(sn-glycero-3-O-phosphonato)-1D-myo-inositol [periplasm]
   Genes: JHIPOGAN_00551 or JHIPOGAN_05037 or JHIPOGAN_03307 or JHIPOGAN_04388

199. glycerophoglycerol transport via diffusion (extracellular to periplasm) (G3PGtex)
   sn-glycero-3-phosphoglycerol(1-) [extracellular space] ⇌ sn-glycero-3-phosphoglycerol(1-) [periplasm]
   Genes: JHIPOGAN_00551 or JHIPOGAN_05037 or JHIPOGAN_03307 or JHIPOGAN_04388

200. glycero-3-phosphoethanolamine transport via diffusion (extracellular to periplasm) (G3PEtex)
   glycerophosphatidylethanolamine [extracellular space] ⇌ glycerophosphatidylethanolamine [periplasm]
   Genes: JHIPOGAN_05037 or JHIPOGAN_03307 or JHIPOGAN_04388 or JHIPOGAN_00551

201. glycero-3-phosphocholine transport via diffusion (extracellular to periplasm) (G3PCtex)
   choline alfoscerate [extracellular space] ⇌ choline alfoscerate [periplasm]
   Genes: JHIPOGAN_00551 or JHIPOGAN_05037 or JHIPOGAN_03307 or JHIPOGAN_04388

202. UMP transport via diffusion (extracellular to periplasm) (UMPtex)
   uridine 5'-monophosphate(2-) [extracellular space] ⇌ uridine 5'-monophosphate(2-) [periplasm]
   Genes: JHIPOGAN_05037 or JHIPOGAN_03307 or JHIPOGAN_04388 or JHIPOGAN_00551

203. D-glucose 1-phosphate transport via diffusion (G1Ptex)
   D-glucopyranose 1-phosphate(2-) [extracellular space] ⇌ D-glucopyranose 1-phosphate(2-) [periplasm]
   Genes: JHIPOGAN_00551 or JHIPOGAN_05037 or JHIPOGAN_03307 or JHIPOGAN_04388

204. shikimate transport via diffusion (extracellular to periplasm) (SKMtex)
   shikimate [extracellular space] ⇌ shikimate [periplasm]
   Genes: JHIPOGAN_00551 or JHIPOGAN_05037 or JHIPOGAN_03307 or JHIPOGAN_04388

205. Manganese (Mn+2) transport via diffusion (extracellular to periplasm) (MNtex)
   manganese(2+) [extracellular space] ⇌ manganese(2+) [periplasm]
   Genes: JHIPOGAN_00551 or JHIPOGAN_05037 or JHIPOGAN_03307 or JHIPOGAN_04388

206. D-galactose 1-phosphate transport via diffusion (extracellular to periplasm) (GAL1Ptex)
   alpha-D-galactose 1-phosphate(2-) [extracellular space] ⇌ alpha-D-galactose 1-phosphate(2-) [periplasm]
   Genes: JHIPOGAN_00551 or JHIPOGAN_05037 or JHIPOGAN_03307 or JHIPOGAN_04388

207. superoxide anion transport via diffusion (extracellular to periplasm) (O2Stex)
   superoxide [extracellular space] ⇌ superoxide [periplasm]
   Genes: JHIPOGAN_03307 or JHIPOGAN_04388 or JHIPOGAN_00551 or JHIPOGAN_05037

208. L-homoserine transport via diffusion (extracellular to periplasm) (HOMtex)
   L-homoserine [extracellular space] ⇌ L-homoserine [periplasm]
   Genes: JHIPOGAN_00551 or JHIPOGAN_05037 or JHIPOGAN_03307 or JHIPOGAN_04388

209. SO2 transport via diffusion (extracellular to periplasm) (SO2tex)
   sulfur dioxide [extracellular space] ⇌ sulfur dioxide [periplasm]
   Genes: JHIPOGAN_00551 or JHIPOGAN_05037 or JHIPOGAN_03307 or JHIPOGAN_04388

210. dAMP transport via diffusion (extracellular to periplasm) (DAMPtex)
   2'-deoxyadenosine 5'-monophosphate(2-) [extracellular space] ⇌ 2'-deoxyadenosine 5'-monophosphate(2-) [periplasm]
   Genes: JHIPOGAN_00551 or JHIPOGAN_05037 or JHIPOGAN_03307 or JHIPOGAN_04388

211. dCMP transport via diffusion (extracellular to periplasm) (DCMPtex)
   2'-deoxycytosine 5'-monophosphate(2-) [extracellular space] ⇌ 2'-deoxycytosine 5'-monophosphate(2-) [periplasm]
   Genes: JHIPOGAN_00551 or JHIPOGAN_05037 or JHIPOGAN_03307 or JHIPOGAN_04388

212. dGMP transport via diffusion (extracellular to periplasm) (DGMPtex)
   2'-deoxyguanosine 5'-monophosphate(2-) [extracellular space] ⇌ 2'-deoxyguanosine 5'-monophosphate(2-) [periplasm]
   Genes: JHIPOGAN_00551 or JHIPOGAN_05037 or JHIPOGAN_03307 or JHIPOGAN_04388

213. dTMP transport via diffusion (extracellular to periplasm) (DTMPtex)
   dTMP(2-) [extracellular space] ⇌ dTMP(2-) [periplasm]
   Genes: JHIPOGAN_00551 or JHIPOGAN_05037 or JHIPOGAN_03307 or JHIPOGAN_04388

214. O-Acetyl-L-serine transport via diffusion (extracellular to periplasm) (ACSERtex)
   O-acetyl-L-serine [extracellular space] ⇌ O-acetyl-L-serine [periplasm]
   Genes: JHIPOGAN_03307 or JHIPOGAN_04388 or JHIPOGAN_00551 or JHIPOGAN_05037

215. D-alanyl-D-alanine (DalaDala) transport via diffusion (extracellular to periplasm) (ALAALAtex)
   D-alanyl-D-alanine zwitterion [extracellular space] ⇌ D-alanyl-D-alanine zwitterion [periplasm]
   Genes: JHIPOGAN_00551 or JHIPOGAN_05037 or JHIPOGAN_03307 or JHIPOGAN_04388

216. Malate transport via diffusion (extracellular to periplasm) (MALtex)
   (S)-malate(2-) [extracellular space] ⇌ (S)-malate(2-) [periplasm]
   Genes: JHIPOGAN_00551 or JHIPOGAN_05037 or JHIPOGAN_03307 or JHIPOGAN_04388

217. nitrate transport via diffusion (extracellular to periplasm) (NO3tex)
   nitrate [extracellular space] ⇌ nitrate [periplasm]
   Genes: JHIPOGAN_03307 or JHIPOGAN_00551 or JHIPOGAN_05037 or JHIPOGAN_04388

218. ribose transport via diffusion (extracellular to periplasm) (RIBtex)
   D-ribofuranose [extracellular space] ⇌ D-ribofuranose [periplasm]
   Genes: JHIPOGAN_00551 or JHIPOGAN_05037 or JHIPOGAN_03307 or JHIPOGAN_04388

219. Thiamine transport via diffusion (extracellular to periplasm) (THMtex)
   thiamine(1+) [extracellular space] ⇌ thiamine(1+) [periplasm]
   Genes: JHIPOGAN_00551 or JHIPOGAN_05037 or JHIPOGAN_03307 or JHIPOGAN_04388

220. L-xylulose transport via diffusion (extracellular to periplasm) (XYLUtex)
   L-xylulose [extracellular space] ⇌ L-xylulose [periplasm]
   Genes: JHIPOGAN_00551 or JHIPOGAN_05037 or JHIPOGAN_03307 or JHIPOGAN_04388

221. Allose transport via diffusion (extracellular to periplasm) (ALLtex)
   aldehydo-D-allose [extracellular space] ⇌ aldehydo-D-allose [periplasm]
   Genes: JHIPOGAN_05037 or JHIPOGAN_00551 or JHIPOGAN_03307 or JHIPOGAN_04388

222. dihydroxyphenylacetaldehyde transport via diffusion (extracellular to periplasm) (34dhpactex)
   3,4-dihydroxyphenylacetaldehyde [extracellular space] ⇌ 3,4-dihydroxyphenylacetaldehyde [periplasm]
   Genes: JHIPOGAN_00551 or JHIPOGAN_05037 or JHIPOGAN_03307 or JHIPOGAN_04388

223. L-proline transport via diffusion (extracellular to periplasm) (PROtex)
   L-proline [extracellular space] ⇌ L-proline [periplasm]
   Genes: JHIPOGAN_03307 or JHIPOGAN_04388 or JHIPOGAN_00551 or JHIPOGAN_05037

224. 2,3-diaminopropionate transport via diffusion (__Ecoli_panGEMs__23DAPPAtex)
   2,3-diaminopropionate [extracellular space] ⇌ 2,3-diaminopropionate [periplasm]
   Genes: JHIPOGAN_00551 or JHIPOGAN_05037 or JHIPOGAN_03307 or JHIPOGAN_04388

225. guanosine transport via diffusion (extracellular to periplasm) (GSNtex)
   guanosine [extracellular space] ⇌ guanosine [periplasm]
   Genes: JHIPOGAN_00551 or JHIPOGAN_05037 or JHIPOGAN_03307 or JHIPOGAN_04388

226. D-sorbitol transport via diffusion (extracellular to periplasm) (SBTtex)
   D-glucitol [extracellular space] ⇌ D-glucitol [periplasm]
   Genes: JHIPOGAN_00551 or JHIPOGAN_05037 or JHIPOGAN_03307 or JHIPOGAN_04388

227. formate transport via diffusion (extracellular to periplasm) (FORtex)
   formate [extracellular space] ⇌ formate [periplasm]
   Genes: JHIPOGAN_00551 or JHIPOGAN_05037 or JHIPOGAN_03307 or JHIPOGAN_04388

228. glucose transport via diffusion (extracellular to periplasm) (GLCtex:2)
   D-glucopyranose [extracellular space] ⇌ D-glucopyranose [periplasm]
   Genes: JHIPOGAN_00551 or JHIPOGAN_05037 or JHIPOGAN_03307 or JHIPOGAN_04388

229. alpha-ketoglutarate transport via diffusion (extracellular to periplasm) (AKGtex)
   2-oxoglutarate(2-) [extracellular space] ⇌ 2-oxoglutarate(2-) [periplasm]
   Genes: JHIPOGAN_00551 or JHIPOGAN_05037 or JHIPOGAN_03307 or JHIPOGAN_04388

230. allantoin transport via diffusion (extracellular to periplasm) (ALLTNtex)
   1-(5-hydroxy-2-oxo-2,3-dihydroimidazol-4-yl)urea [extracellular space] ⇌ 1-(5-hydroxy-2-oxo-2,3-dihydroimidazol-4-yl)urea [periplasm]
   Genes: JHIPOGAN_00551 or JHIPOGAN_05037 or JHIPOGAN_03307 or JHIPOGAN_04388

231. L-asparagine transport via diffusion (extracellular to periplasm) (ASNtex)
   L-asparagine [extracellular space] ⇌ L-asparagine [periplasm]
   Genes: JHIPOGAN_00551 or JHIPOGAN_05037 or JHIPOGAN_03307 or JHIPOGAN_04388

232. propanal transport via diffusion (extracellular to periplasm) (PPALtex)
   propanal [extracellular space] ⇌ propanal [periplasm]
   Genes: JHIPOGAN_00551 or JHIPOGAN_05037 or JHIPOGAN_03307 or JHIPOGAN_04388

233. calcium (Ca+2) transport via diffusion (extracellular to periplasm) (CA2tex), EC 3.6.3.8
   calcium(2+) [extracellular space] ⇌ calcium(2+) [periplasm]
   Genes: JHIPOGAN_00551 or JHIPOGAN_05037 or JHIPOGAN_03307 or JHIPOGAN_04388

234. copper (Cu+1) transport via diffusion (extracellular to periplasm) (CUtex)
   copper(1+) [extracellular space] ⇌ copper(1+) [periplasm]
   Genes: JHIPOGAN_00551 or JHIPOGAN_05037 or JHIPOGAN_03307 or JHIPOGAN_04388

235. (R)-Propane-1,2-diol transport via diffusion (extracellular to periplasm) (12PPDRtex)
   (R)-propane-1,2-diol [extracellular space] ⇌ (R)-propane-1,2-diol [periplasm]
   Genes: JHIPOGAN_00551 or JHIPOGAN_05037 or JHIPOGAN_03307 or JHIPOGAN_04388

236. L-Prolinylglycine transport via diffusion (extracellular to periplasm) (PROGLYtex)
   L-prolinylglycine zwitterion [extracellular space] ⇌ L-prolinylglycine zwitterion [periplasm]
   Genes: JHIPOGAN_00551 or JHIPOGAN_05037 or JHIPOGAN_03307 or JHIPOGAN_04388

237. fructose 6-phosphate transport via diffusion (extracellular to periplasm) (F6Ptex)
   beta-D-fructofuranose 6-phosphate(2-) [extracellular space] ⇌ beta-D-fructofuranose 6-phosphate(2-) [periplasm]
   Genes: JHIPOGAN_00551 or JHIPOGAN_05037 or JHIPOGAN_03307 or JHIPOGAN_04388

238. D-glucosamine 6-phosphate transport via diffusion (extracellular to periplasm) (GAMAN6Ptex)
   alpha-D-glucosamine 6-phosphate(1-) [extracellular space] ⇌ alpha-D-glucosamine 6-phosphate(1-) [periplasm]
   Genes: JHIPOGAN_00551 or JHIPOGAN_05037 or JHIPOGAN_03307 or JHIPOGAN_04388

239. L-Cysteinylglycine transport via diffusion (extracellular to periplasm) (CGLYtex)
   L-cysteinylglycine zwitterion [extracellular space] ⇌ L-cysteinylglycine zwitterion [periplasm]
   Genes: JHIPOGAN_00551 or JHIPOGAN_05037 or JHIPOGAN_03307 or JHIPOGAN_04388

240. glutathione (ox) transport via diffusion (extracellular to periplasm) (GTHOXtex)
   glutathione disulfide(2-) [extracellular space] ⇌ glutathione disulfide(2-) [periplasm]
   Genes: JHIPOGAN_00551 or JHIPOGAN_05037 or JHIPOGAN_03307 or JHIPOGAN_04388

241. glutathione transport via diffusion (extracellular to periplasm) (GTHRDtex)
   glutathionate(1-) [extracellular space] ⇌ glutathionate(1-) [periplasm]
   Genes: JHIPOGAN_00551 or JHIPOGAN_05037 or JHIPOGAN_03307 or JHIPOGAN_04388

242. L-galactonate transport via diffusion (extracellular to periplasm) (GALCTNLtex)
   L-galactonate [extracellular space] ⇌ L-galactonate [periplasm]
   Genes: JHIPOGAN_04388 or JHIPOGAN_03307 or JHIPOGAN_05037 or JHIPOGAN_00551

243. D-Malate transport via diffusion (extracellular to periplasm) (MALDtex)
   (R)-malate(2-) [extracellular space] ⇌ (R)-malate(2-) [periplasm]
   Genes: JHIPOGAN_03307 or JHIPOGAN_04388 or JHIPOGAN_00551 or JHIPOGAN_05037

244. Orotate transport via diffusion (extracellular to periplasm) (OROTtex)
   orotate [extracellular space] ⇌ orotate [periplasm]
   Genes: JHIPOGAN_03307 or JHIPOGAN_05037 or JHIPOGAN_04388 or JHIPOGAN_00551

245. 5-Dehydro-D-gluconate transport via diffusion (extracellular to periplasm) (5DGLCNtex)
   5-dehydro-D-gluconate [extracellular space] ⇌ 5-dehydro-D-gluconate [periplasm]
   Genes: JHIPOGAN_03307 or JHIPOGAN_00551 or JHIPOGAN_05037 or JHIPOGAN_04388

246. tungstate transport via diffusion (extracellular to periplasm) (TUNGStex)
   tungstate [extracellular space] ⇌ tungstate [periplasm]
   Genes: JHIPOGAN_05037 or JHIPOGAN_04388 or JHIPOGAN_03307 or JHIPOGAN_00551

247. 5-Methylthio-D-ribose transport via proton diffusion (extracellular to periplasm) (5MTRtex)
   S-methyl-5-thio-D-ribofuranose [extracellular space] ⇌ S-methyl-5-thio-D-ribofuranose [periplasm]
   Genes: JHIPOGAN_03307 or JHIPOGAN_05037 or JHIPOGAN_04388 or JHIPOGAN_00551

248. propionate transport via diffusion (PPAtex)
   propionate [extracellular space] ⇌ propionate [periplasm]
   Genes: JHIPOGAN_00551 or JHIPOGAN_03307 or JHIPOGAN_05037 or JHIPOGAN_04388

249. psicoselysine transporter via diffusion (extracellular) (PSCLYStex)
   psicosyllysine(1+) [extracellular space] ⇌ psicosyllysine(1+) [periplasm]
   Genes: JHIPOGAN_05037 or JHIPOGAN_04388 or JHIPOGAN_03307 or JHIPOGAN_00551

250. thymine transport via diffusion (extracellular to periplasm) (THYMtex)
   thymine [extracellular space] ⇌ thymine [periplasm]
   Genes: JHIPOGAN_00551 or JHIPOGAN_03307 or JHIPOGAN_04388 or JHIPOGAN_05037

251. L-alanyl-D-glutamate transport via diffusion (extracellular to periplasm) (LALADGLUtex)
   L-alanyl-D-glutamate(1-) [extracellular space] ⇌ L-alanyl-D-glutamate(1-) [periplasm]
   Genes: JHIPOGAN_04388 or JHIPOGAN_03307 or JHIPOGAN_00551 or JHIPOGAN_05037

252. 3-hydroxypropionate transport via diffusion (extracellular to periplasm) (3HPPtex)
   3-hydroxypropionate [extracellular space] ⇌ 3-hydroxypropionate [periplasm]
   Genes: JHIPOGAN_03307 or JHIPOGAN_05037 or JHIPOGAN_04388 or JHIPOGAN_00551

253. Minocycline transport via diffusion (extracellular to periplasm) (MINCYCtex)
   minocycline zwitterion [extracellular space] ⇌ minocycline zwitterion [periplasm]
   Genes: JHIPOGAN_03307 or JHIPOGAN_00551 or JHIPOGAN_05037 or JHIPOGAN_04388

254. Doxorubicin transport via diffusion (extracellular to periplasm) (DOXRBCNtex)
   doxorubicin [extracellular space] ⇌ doxorubicin [periplasm]
   Genes: JHIPOGAN_05037 or JHIPOGAN_04388 or JHIPOGAN_03307 or JHIPOGAN_00551

255. selenate transport via diffusion (extracellular to periplasm) (SELtex)
   selenate [extracellular space] ⇌ selenate [periplasm]
   Genes: JHIPOGAN_03307 or JHIPOGAN_05037 or JHIPOGAN_04388 or JHIPOGAN_00551

256. Methanol transport via diffusion (extracellular to periplasm) (MEOHtex)
   methanol [extracellular space] ⇌ methanol [periplasm]
   Genes: JHIPOGAN_05037 or JHIPOGAN_03307 or JHIPOGAN_04388 or JHIPOGAN_00551

257. Tetracycline transport via diffusion (extracellular to periplasm) (TTRCYCtex)
   tetracycline zwitterion [extracellular space] ⇌ tetracycline zwitterion [periplasm]
   Genes: JHIPOGAN_05037 or JHIPOGAN_00551 or JHIPOGAN_03307 or JHIPOGAN_04388

258. Chloramphenicol transport via diffusion (extracellular to periplasm) (CMtex)
   chloramphenicol [extracellular space] ⇌ chloramphenicol [periplasm]
   Genes: JHIPOGAN_04388 or JHIPOGAN_05037 or JHIPOGAN_03307 or JHIPOGAN_00551

259. L-alanyl-L-glutamate transport via diffusion (extracellular to periplasm) (LALALGLUtex)
   L-alanyl-L-glutamate(1-) [extracellular space] ⇌ L-alanyl-L-glutamate(1-) [periplasm]
   Genes: JHIPOGAN_03307 or JHIPOGAN_00551 or JHIPOGAN_05037 or JHIPOGAN_04388

260. selenite transport via diffusion (extracellular to periplasm) (SLNTtex)
   selenite(2-) [extracellular space] ⇌ selenite(2-) [periplasm]
   Genes: JHIPOGAN_03307 or JHIPOGAN_05037 or JHIPOGAN_04388 or JHIPOGAN_00551

261. D-tartrate transport via diffusion (extracellular to periplasm) (TARTRDtex)
   D-tartrate(2-) [extracellular space] ⇌ D-tartrate(2-) [periplasm]
   Genes: JHIPOGAN_03307 or JHIPOGAN_04388 or JHIPOGAN_00551 or JHIPOGAN_05037

262. Biotin transport via diffusion (extracellular to periplasm) (BTNtex)
   biotinate [extracellular space] ⇌ biotinate [periplasm]
   Genes: JHIPOGAN_04388 or JHIPOGAN_03307 or JHIPOGAN_00551 or JHIPOGAN_05037

263. arbutin transport via diffusion (extracellular to periplasm) (ARBTtex)
   hydroquinone O-beta-D-glucopyranoside [extracellular space] → hydroquinone O-beta-D-glucopyranoside [periplasm]
   Genes: JHIPOGAN_04388 or JHIPOGAN_05037 or JHIPOGAN_03307 or JHIPOGAN_00551

264. pyridoxal transport via diffusion (extracellular) (PYDXtex)
   pyridoxal [extracellular space] ⇌ pyridoxal [periplasm]
   Genes: JHIPOGAN_04388 or JHIPOGAN_05037 or JHIPOGAN_03307 or JHIPOGAN_00551

265. pyridoxine transport via diffusion (extracellular) (PYDXNtex)
   pyridoxine [extracellular space] ⇌ pyridoxine [periplasm]
   Genes: JHIPOGAN_04388 or JHIPOGAN_05037 or JHIPOGAN_03307 or JHIPOGAN_00551

266. D-xylonate transport via diffusion (extracellular) (DXYLONtex)
   D-xylonate [extracellular space] ⇌ D-xylonate [periplasm]
   Genes: JHIPOGAN_03307 or JHIPOGAN_05037 or JHIPOGAN_04388

267. pyridoxamine transport via diffusion (extracellular) (PYDAMtex)
   pyridoxaminium(1+) [extracellular space] ⇌ pyridoxaminium(1+) [periplasm]
   Genes: JHIPOGAN_04388 or JHIPOGAN_05037 or JHIPOGAN_03307 or JHIPOGAN_00551

268. Pseudouridine transport via diffusion (extracellular to periplasm) (PSURItex)
   pseudouridine [extracellular space] ⇌ pseudouridine [periplasm]
   Genes: JHIPOGAN_05037 or JHIPOGAN_03307 or JHIPOGAN_04388 or JHIPOGAN_00551

269. chitobiose transport via diffusion (extracellular to periplasm) (CHTBStex)
   N,N'-diacetylchitobiose [extracellular space] ⇌ N,N'-diacetylchitobiose [periplasm]
   Genes: JHIPOGAN_04388 or JHIPOGAN_05037 or JHIPOGAN_03307 or JHIPOGAN_00551 or JHIPOGAN_00126

270. D-carnitine transport via diffusion (extracellular to periplasm) (CRNDtex)
   (S)-carnitine [extracellular space] ⇌ (S)-carnitine [periplasm]
   Genes: JHIPOGAN_03307 or JHIPOGAN_04388 or JHIPOGAN_00551 or JHIPOGAN_05037

271. uric acid transport (URATEtex)
   7H-purine-2,6,8-triol [extracellular space] ⇌ 7H-purine-2,6,8-triol [periplasm]
   Genes: JHIPOGAN_04388 or JHIPOGAN_00551 or JHIPOGAN_05037 or JHIPOGAN_03307

272. Fluoride transport via diffusion (Ftex)
   fluoride [periplasm] ⇌ fluoride [extracellular space]
   Genes: JHIPOGAN_00551 or JHIPOGAN_05037 or JHIPOGAN_04388 or JHIPOGAN_03307

273. L cystine transport via diffusion extracellular to periplasm (CYSItex)
   L-cystine [extracellular space] ⇌ L-cystine [periplasm]
   Genes: JHIPOGAN_05037 or JHIPOGAN_00551 or JHIPOGAN_03307 or JHIPOGAN_04388

274. Fusidic acid transport via diffusion (extracellular to periplasm) (__Ecoli_panGEMs__FUSAtex)
   Fusidic acid [extracellular space] ⇌ Fusidic acid [periplasm]
   Genes: JHIPOGAN_04388 or JHIPOGAN_05037 or JHIPOGAN_03307 or JHIPOGAN_00551

275. Quinate transport via diffusion (extracellular to periplasm) (QUIN2tex)
   (-)-quinic acid [extracellular space] ⇌ (-)-quinic acid [periplasm]
   Genes: JHIPOGAN_04388 or JHIPOGAN_03307 or JHIPOGAN_00551 or JHIPOGAN_05037